One subsystem of Peptostreptococcus_stomatis_DSM_17678 (opencobra/cobratoolbox), a genome-scale metabolic model of Peptostreptococcus stomatis DSM 17678: 18 reactions and 3 genes.

- L-alanyl-L-aspartate + H2O ⇌ L-alanine + L-aspartate(1-) in the cytosol. Hydrolysis of L-alanyl-L-aspartate, encoded by g.2602.peg.23 or (g.2602.peg.896 or g.2602.peg.1373).
- L-alanyl-L-glutamine + H2O ⇌ L-alanine + L-glutamine in the cytosol. Hydrolysis of L-alanyl-L-glutamine, encoded by g.2602.peg.23 or (g.2602.peg.896 or g.2602.peg.1373).
- L-alanyl-L-glutamate + H2O ⇌ L-alanine + L-glutamate(1-) in the cytosol. Hydrolysis of L-alanyl-L-glutamate, encoded by g.2602.peg.23 or (g.2602.peg.1373 or g.2602.peg.896).
- L-alanylglycine + H2O ⇌ L-alanine + Glycine in the cytosol. Hydrolysis of L-alanylglycine, encoded by g.2602.peg.23 or (g.2602.peg.896 or g.2602.peg.1373).
- L-alanyl-L-histidine + H2O ⇌ L-alanine + L-histidine in the cytosol. Hydrolysis of L-alanyl-L-histidine, encoded by g.2602.peg.23 or (g.2602.peg.1373 or g.2602.peg.896).
- L-alanyl-L-leucine + H2O ⇌ L-alanine + L-leucine in the cytosol. Hydrolysis of L-alanyl-L-leucine, encoded by g.2602.peg.23 or (g.2602.peg.896 or g.2602.peg.1373).
- L-alanyl-L-threonine + H2O ⇌ L-alanine + L-threonine in the cytosol. Hydrolysis of L-alanyl-L-threonine, encoded by g.2602.peg.23 or (g.2602.peg.1373 or g.2602.peg.896).
- H2O + L-methionyl-L-alanine ⇌ L-alanine + L-methionine in the cytosol. Hydrolysis of L-methionyl-L-alanine, encoded by g.2602.peg.23 or (g.2602.peg.896 or g.2602.peg.1373).
- Glycyl-L-methionine + H2O ⇌ Glycine + L-methionine in the cytosol. Hydrolysis of Glycyl-L-methionine, encoded by g.2602.peg.23 or (g.2602.peg.896 or g.2602.peg.1373).
- Glycyl-L-asparagine + H2O ⇌ L-asparagine + Glycine in the cytosol. Hydrolysis of Glycyl-L-asparagine, encoded by g.2602.peg.23 or (g.2602.peg.896 or g.2602.peg.1373).
- Glycyl-L-aspartate + H2O ⇌ L-aspartate(1-) + Glycine in the cytosol. Hydrolysis of Glycyl-L-aspartate, encoded by g.2602.peg.23 or (g.2602.peg.896 or g.2602.peg.1373).
- Glycyl-L-glutamine + H2O ⇌ L-glutamine + Glycine in the cytosol. Hydrolysis of Glycyl-L-glutamine, encoded by g.2602.peg.23 or (g.2602.peg.1373 or g.2602.peg.896).
- Glycyl-L-glutamate + H2O ⇌ L-glutamate(1-) + Glycine in the cytosol. Hydrolysis of Glycyl-L-glutamate, encoded by g.2602.peg.23 or (g.2602.peg.896 or g.2602.peg.1373).
- Glycylleucine + H2O ⇌ Glycine + L-leucine in the cytosol. Hydrolysis of Glycylleucine (EC 3.4.11.2), encoded by g.2602.peg.23 or (g.2602.peg.1373 or g.2602.peg.896).
- Glycylphenylalanine + H2O ⇌ Glycine + L-phenylalanine in the cytosol. Hydrolysis of Glycylphenylalanine (EC 3.4.11.2, 3.4.13), encoded by g.2602.peg.23 or (g.2602.peg.1373 or g.2602.peg.896).
- Glycylproline + H2O ⇌ Glycine + L-proline in the cytosol. Hydrolysis of Prolylglycine (EC 3.4.13.18), encoded by g.2602.peg.23 or (g.2602.peg.896 or g.2602.peg.1373).
- Glycyl-L-tyrosine + H2O ⇌ Glycine + L-tyrosine in the cytosol. Hydrolysis of Glycyl-L-tyrosine, encoded by g.2602.peg.23 or (g.2602.peg.1373 or g.2602.peg.896).
- Gly-Cys + H2O → L-cysteine + Glycine in the cytosol. Gly-Cys aminopeptidase, encoded by g.2602.peg.23 or (g.2602.peg.1373 or g.2602.peg.896).

Genes: g.2602.peg.23, g.2602.peg.896, g.2602.peg.1373

Subsystem: Peptide metabolism